Glycine, serine, alanine, and threonine metabolism in Bacillus cereus HuA3 9
Subsystem of AGORA2 Bacillus cereus HuA3 9, a genome-scale metabolic model of Bacillus cereus HuA3 9, version 2.01. It holds 26 reactions and 38 genes.

reaction | equation | compartment | EC | gene rule | PMID
ALSAR: O3-Acetyl-L-serine acetate-lyase (adding 3,4-dihydroxypyridin-1-yl) | 3,4-Dihydroxypyridine + O-Acetyl-L-serine ⇌ 3-(3,4-Dihydroxypyridin-1-yl)-L-alanine + Acetate + 2 H+ | cytosol | - | IGA_RS29895 | -
ASPKi: aspartate kinase, irreversible | L-aspartate + ATP → 4-Phospho-L-aspartate + ADP | cytosol | - | 1053205.3.3652.peg or 1053205.3.515.peg | -
ASAD: aspartate-semialdehyde dehydrogenase | L-Aspartate 4-semialdehyde + NADP+ + phosphate ⇌ 4-Phospho-L-aspartate + H+ + NADPH | cytosol | 1.2.1.11 | 1053205.3.1638_2.peg or 1053205.3.3651_2.peg | -
CHOLD: choline dehydrogenase | Choline + NAD+ → betaine aldehyde + H+ + NADH | cytosol | 1.1.1.-, 1.1.1.1 | WP_016094732.1 or WP_002065668.1 or IGA_RS13015 or WP_033707615.1 or IGA_RS00515 or IGA_RS18785 | -
BETALDHx: betaine-aldehyde dehydrogenase | betaine aldehyde + H2O + NAD+ → glycine betaine + 2 H+ + NADH | cytosol | 1.2.1.8 | IGA_RS04615 | -
BETALDHy: betaine-aldehyde dehydrogenase | betaine aldehyde + H2O + NADP+ → glycine betaine + 2 H+ + NADPH | cytosol | 1.2.1.8 | IGA_RS04615 | -
CYSTS2: L-Serine hydro-lyase (adding homocysteine) | Hydrogen sulfide + L-serine → L-cysteine + H2O | cytosol | - | IGA_RS18775 | -
D_PROHOX: pro-D[c]:oxygen oxidoreductase (deaminating) | O2 + D-proline → 1-pyrroline-2-carboxylate + Hydrogen peroxide + H+ | cytosol | 1.4.3.3 | IGA_RS14000 | -
GHMT2: glycine hydroxymethyltransferase | L-serine + 5,6,7,8-Tetrahydrofolate → Glycine + H2O + 5,10-Methylenetetrahydrofolate | cytosol | - | 1053205.3.4206.peg | -
GCCa: glycine-cleavage complex | Glycine + H+ + Lipoylprotein → S-Aminomethyldihydrolipoylprotein + CO2 | cytosol | 1.4.4.2 | IGA_RS19470 or IGA_RS19465 | -
GCCb: glycine cleavage complex | S-Aminomethyldihydrolipoylprotein + 5,6,7,8-Tetrahydrofolate → Dihydrolipolprotein + 5,10-Methylenetetrahydrofolate + Ammonium | cytosol | 2.1.2.10 | (IGA_RS19460 and IGA_RS25890) or (IGA_RS28305 or WP_016096973.1) | -
GCCc: glycine-cleavage complex | Dihydrolipolprotein + NAD+ → H+ + Lipoylprotein + NADH | cytosol | 1.8.1.4 | (unknown gene and IGA_RS25890) or (IGA_RS19470 and IGA_RS19465 and IGA_RS25890) | -
GLYATi: glycine C-acetyltransferase irreversible | Acetyl-CoA + Glycine → L-2-amino-3-oxobutanoic acid + CoA | cytosol | - | 1053205.3.5502_4.peg | -
HSDx: homoserine dehydrogenase (NADH) | L-homoserine + NAD+ ⇌ L-Aspartate 4-semialdehyde + H+ + NADH | cytosol | 1.1.1.3 | 1053205.3.2028.peg or 1053205.3.366.peg or 1053205.3.4120.peg | -
HSDy: homoserine dehydrogenase (NADPH) | L-homoserine + NADP+ ⇌ L-Aspartate 4-semialdehyde + H+ + NADPH | cytosol | 1.1.1.3 | 1053205.3.2028.peg or 1053205.3.366.peg or 1053205.3.4120.peg | -
HSK: homoserine kinase | ATP + L-homoserine → ADP + H+ + O-phosphonato-L-homoserine(2-) | cytosol | 2.7.1.39 | 1053205.3.364_6.peg | -
THRS: Threonine Synthase | H2O + O-phosphonato-L-homoserine(2-) → phosphate + L-threonine | cytosol | 4.2.3.1 | 1053205.3.365.peg | -
THRD: L-threonine dehydrogenase | NAD+ + L-threonine → L-2-amino-3-oxobutanoic acid + H+ + NADH | cytosol | 1.1.1.103 | 1053205.3.5503.peg | -
THRD_L: L-Threonine Deaminase | L-threonine → 2-Oxobutanoate + Ammonium | cytosol | 4.3.1.19 | 1053205.3.482_3.peg | -
PGCDr: 3-Phospho-D-glycerateNAD+ 2-oxidoreductase | 3-Phospho-D-glycerate + NAD+ ⇌ 3-phosphonatooxypyruvate(3-) + H+ + NADH | cytosol | 1.1.1.95 | 1053205.3.2493.peg | -
PSERT: Phosphoserine Transaminase | 3-phosphonatooxypyruvate(3-) + L-glutamate → 2-Oxoglutarate + O-Phospho-L-serine | cytosol | 2.6.1.52 | 1053205.3.2494_2.peg | -
SARCOX: sarcosine oxidase | H2O + O2 + Sarcosine → formaldehyde + Glycine + Hydrogen peroxide | cytosol | 1.5.3.1 | (IGA_RS14020 or IGA_RS14015) and unknown gene | -
SERD_D: d_Serine deaminase | D-serine → Ammonium + Pyruvate | cytosol | 4.3.1.18 | WP_016094347.1 or IGA_RS02650 | -
SPTc: serine-pyruvate aminotransferase | Pyruvate + L-serine ⇌ L-alanine + 3-hydroxypyruvate | cytosol | 2.6.1.51 | unknown gene and WP_016095321.1 | -
GLYD: glycerate dehydrogenase | H+ + 3-hydroxypyruvate + NADH ⇌ D-glycerate + NAD+ | cytosol | 1.1.1.29 | (IGA_RS26300 or IGA_RS04305) or (IGA_RS26300 or IGA_RS04305) or (IGA_RS26300 or IGA_RS04305) | -
GLYDy: Glycerate dehydrogenase (NADP) | H+ + 3-hydroxypyruvate + NADPH ⇌ D-glycerate + NADP+ | cytosol | 1.1.1.79, 1.1.1.81 | (IGA_RS26300 or IGA_RS04305) or (IGA_RS26300 or IGA_RS04305) | -